One subsystem of AGORA2 Enterococcus faecium UAA724, a genome-scale metabolic model of Enterococcus faecium UAA724, version 2.01: 10 reactions and 9 genes.

1. 6-phospho-beta-galactosidase, EC 3.2.1.85
   H2O + Lactose 6-phosphate <=> 6-Phospho-D-galactose + D-glucose  (cytosol)

2. 6-phospho-beta-galactosidase, EC 3.2.1.85
   H2O + Lactose 6-phosphate <=> 6-Phospho-D-galactose + beta D-glucose  (cytosol)
   Genes: SKI_RS03870

3. galactose-6-phosphate isomerase, EC 5.3.1.26
   6-Phospho-D-galactose <=> D-Tagatose 6-phosphate  (cytosol)

4. b-galactosidase, EC 3.2.1.23
   H2O + Lactose => D-Galactose + D-glucose  (cytosol)
   Genes: SKI_RS08570 or SKI_RS08575

5. Galactokinase, EC 2.7.1.6
   ATP + D-Galactose => ADP + D-galactopyranose 1-phosphate + H+  (cytosol)
   Genes: SKI_RS05310

6. Galactose-1-Phosphate Uridylyltransferase, EC 2.7.7.10, 2.7.7.64
   D-galactopyranose 1-phosphate + H+ + UTP <=> Diphosphate + UDP-D-galactose(2-)  (cytosol)
   Genes: SKI_RS08060

7. UDPglucose 4-Epimerase, EC 5.1.3.2
   UDPglucose <=> UDP-D-galactose(2-)  (cytosol)
   Genes: SKI_RS15935 or SKI_RS08055

8. UDPglucose-Hexose-1-Phosphate Uridylyltransferase, EC 2.7.7.12
   D-galactopyranose 1-phosphate + UDPglucose <=> D-Glucose 1-phosphate + UDP-D-galactose(2-)  (cytosol)

9. UTP-Glucose-1-Phosphate Uridylyltransferase, EC 2.7.7.9
   D-Glucose 1-phosphate + H+ + UTP <=> Diphosphate + UDPglucose  (cytosol)
   Genes: SKI_RS13600 or SKI_RS06895

10. Tagatose-bisphosphate aldolase, EC 4.1.2.40
   D-Tagatose 1,6-biphosphate <=> Dihydroxyacetone phosphate + Glyceraldehyde 3-phosphate  (cytosol)

Subsystem: Galactose metabolism